Pyruvate metabolism in Ligilactobacillus salivarius
Subsystem of Lactobacillus salivarius strain AH43324 (Tjmoutinho/Lactobacillus), a genome-scale metabolic model of Ligilactobacillus salivarius. It holds 8 reactions and 12 genes.
The model file names no subsystems; reactions are grouped by the subsystem or pathway that their identifiers have in BiGG, VMH, KEGG or MetaCyc, so a group may be only a fragment of its pathway.

- 2 Cytochrome c3+ + D-Lactate ⇌ Pyruvate + 2 H+ + 2 Cytochrome c2+ in the cytosol. (R)-Lactate:ferricytochrome-c 2-oxidoreductase (EC 1.1.2.4), encoded by 1624__SBML_DOTFSBML_DOT__peg_._152 or 1624__SBML_DOTFSBML_DOT__peg_._2132.
- O2 + Phosphate + Pyruvate + H+ → CO2 + H2O2 + Acetylphosphate in the cytosol. Pyruvate:oxygen 2-oxidoreductase (phosphorylating) (EC 1.2.3.3), encoded by 1624__SBML_DOTFSBML_DOT__peg_._1314 or 1624__SBML_DOTFSBML_DOT__peg_._465.
- H2O + Acetylphosphate → Phosphate + Acetate + H+ in the cytosol. Acetyl phosphate phosphohydrolase (EC 3.6.1.7), encoded by 1624__SBML_DOTFSBML_DOT__peg_._371.
- NAD + D-Lactate ⇌ NADH + Pyruvate + H+ in the cytosol. (R)-Lactate:NAD+ oxidoreductase (EC 1.1.1.28), encoded by (1624__SBML_DOTFSBML_DOT__peg_._152 or 1624__SBML_DOTFSBML_DOT__peg_._2132) or (1624__SBML_DOTFSBML_DOT__peg_._152 or 1624__SBML_DOTFSBML_DOT__peg_._2132).
- 2 Cytochrome c3+ + L-Lactate ⇌ Pyruvate + 2 H+ + 2 Cytochrome c2+ in the cytosol. (S)-Lactate:ferricytochrome-c 2-oxidoreductase (EC 1.1.2.3), encoded by 1624__SBML_DOTFSBML_DOT__peg_._1303 or 1624__SBML_DOTFSBML_DOT__peg_._1600 or 1624__SBML_DOTFSBML_DOT__peg_._559.
- Acetyl-CoA + Formate ⇌ CoA + Pyruvate in the cytosol. Acetyl-CoA:formate C-acetyltransferase (EC 2.3.1.54), encoded by 1624__SBML_DOTFSBML_DOT__peg_._2118 or 1624__SBML_DOTFSBML_DOT__peg_._2117.
- Oxaloacetate + H+ → CO2 + Pyruvate in the cytosol. oxaloacetate carboxy-lyase (pyruvate-forming) (EC 1.1.1.38, 1.1.1.40, 4.1.1.112), encoded by 1624__SBML_DOTFSBML_DOT__peg_._593.
- NAD + L-Malate → NADH + CO2 + Pyruvate in the cytosol. (S)-malate:NAD+ oxidoreductase (decarboxylating) (EC 1.1.1.38, 1.1.1.39), encoded by 1624__SBML_DOTFSBML_DOT__peg_._1242.